Phenylalanine metabolism in Escherichia coli CFT073
Subsystem of AGORA2 Escherichia coli CFT073, a genome-scale metabolic model of Escherichia coli CFT073, version 2.01. It holds 20 reactions and 27 genes.

reaction | equation | compartment | EC | gene rule | PMID
3-deoxy-D-arabino-heptulosonate 7-phosphate synthetase | D-Erythrose 4-phosphate + H2O + Phosphoenolpyruvate -> 2-Dehydro-3-deoxy-D-arabino-heptonate 7-phosphate + phosphate | cytosol | 4.1.2.15 | unknown gene and (C_RS09935 or C_RS14845 or C_RS05730 or C_RS03930) and unknown gene | -
3-dehydroquinate synthase | 2-Dehydro-3-deoxy-D-arabino-heptonate 7-phosphate -> 3-Dehydroquinate + phosphate | cytosol | 4.2.3.4 | WP_000439850.1 or C_RS19700 | -
3-dehydroquinate dehydratase, irreversible | 3-Dehydroquinate -> 3-Dehydroshikimate + H2O | cytosol | 4.2.1.10 | C_RS09870 | -
shikimate dehydrogenase | 3-Dehydroshikimate + H+ + NADPH <-> NADP+ + Shikimate | cytosol | 1.1.1.25 | C_RS19180 or C_RS09865 or WP_000451246.1 or WP_000383469.1 | -
shikimate:NAD+ 3-oxidoreductase | NAD+ + Shikimate <-> 3-Dehydroshikimate + H+ + NADH | cytosol | - | WP_000383469.1 | -
shikimate kinase | ATP + Shikimate -> ADP + H+ + Shikimate 5-phosphate | cytosol | 2.7.1.71 | 199310.4.3909_1.peg | -
3-phosphoshikimate 1-carboxyvinyltransferase | Phosphoenolpyruvate + Shikimate 5-phosphate <-> 5-O-(1-Carboxyvinyl)-3-phosphoshikimate + phosphate | cytosol | 2.5.1.19 | 199310.4.995_6.peg | -
chorismate synthase | 5-O-(1-Carboxyvinyl)-3-phosphoshikimate -> chorismate + phosphate | cytosol | 4.2.3.5 | 199310.4.2712.peg | -
chorismate mutase | chorismate -> Prephenate | cytosol | 5.4.99.5 | 199310.4.2942_10_13.peg or 199310.4.2943_10_23.peg or 199310.4.541_10.peg | -
L-arogenate aminotransferase | L-Arogenate + 2-Oxoglutarate <-> L-glutamate + Prephenate | cytosol | - | WP_032140966.1 or C_RS18185 | -
Phenylalanine Transaminase | 2-Oxoglutarate + L-phenylalanine <-> L-glutamate + keto-phenylpyruvate | cytosol | 2.6.1.1, 2.6.1.42, 2.6.1.5, 2.6.1.57, 2.6.1.58, 2.6.1.9 | 199310.4.1016_21.peg or 199310.4.1115_21.peg or 199310.4.2392_20.peg or 199310.4.3034_21.peg or 199310.4.4723_16.peg | -
Phenylpyruvate:Oxygen Oxidoreductase (Hydroxylating, Decarboxylating) | O2 + keto-phenylpyruvate -> 2-Hydroxyphenylacetate + CO2 | cytosol | 1.13.11.27 | C_RS25035 or C_RS25035 | -
L-arogenate:2-oxoglutarate aminotransferase | L-Arogenate + Oxaloacetate <-> L-aspartate + Prephenate | cytosol | 2.6.1.57 | 199310.4.1016_21.peg or 199310.4.1115_21.peg or 199310.4.2392_20.peg or 199310.4.3034_21.peg or 199310.4.4723_16.peg | -
prephenate dehydratase | H+ + Prephenate -> CO2 + H2O + keto-phenylpyruvate | cytosol | 4.2.1.51 | 199310.4.2942_10_13.peg | -
L-quinate:NADP+ 3-oxidoreductase | NADP+ + Quinate <-> 3-Dehydroquinate + H+ + NADPH | cytosol | - | WP_000383469.1 | -
Quinate:NAD+ 5-oxidoreductase | NAD+ + Quinate <-> 3-Dehydroquinate + H+ + NADH | cytosol | - | WP_000383469.1 | -
Phenylacetate Coenzyme A Ligase | ATP + CoA + phenylacetate -> AMP + phenylacetyl-CoA(4-) + Diphosphate | cytosol | 6.2.1.30 | - | -
predicted multicomponent oxygenase/reductase subunit for phenylacetic acid degradation | H2O + O2 + phenylacetyl-CoA(4-) -> cis-dihydrodiol derivative of phenylacetyl-CoA | cytosol | 1.14.13.149 | - | -
Beta-ketoadipyl-CoA thiolase | CoA + cis-dihydrodiol derivative of phenylacetyl-CoA + H2O -> Acetyl-CoA + 3-hydroxyadipyl-CoA | cytosol | 2.3.1.16 | - | -
L-Phenylalanine Carboxy-Lyase | H+ + L-phenylalanine -> CO2 + 2-phenylethanamine | cytosol | 4.1.1.28, 4.1.1.53 | C_RS23230 or WP_001005579.1 | -

Genes: 199310.4.2942_10_13.peg, 199310.4.2943_10_23.peg, 199310.4.541_10.peg, 199310.4.2712.peg, C_RS09935, C_RS14845, C_RS05730, C_RS03930, WP_000439850.1, C_RS19700, C_RS09870, WP_032140966.1, C_RS18185, 199310.4.1016_21.peg, 199310.4.1115_21.peg, 199310.4.2392_20.peg, 199310.4.3034_21.peg, 199310.4.4723_16.peg, C_RS23230, WP_001005579.1, C_RS25035, 199310.4.995_6.peg, WP_000383469.1, C_RS19180, C_RS09865, WP_000451246.1, 199310.4.3909_1.peg